One subsystem of Pelethosoma_merdigallinarum_corn_gapFilled_adapted (ParkinsonLab/Chicken_microbiome), a genome-scale metabolic model of an organism or community that the file does not name: 4 reactions and 5 genes.
The model file names no subsystems; reactions are grouped by the subsystem or pathway that their identifiers have in BiGG, VMH, KEGG or MetaCyc, so a group may be only a fragment of its pathway.

1. Phosphoenolpyruvate:UDP-N-acetyl-D-glucosamine 1-carboxyvinyl-transferase, EC 2.5.1.7
   Phosphoenolpyruvate + UDP-N-acetylglucosamine -> Phosphate + UDP-N-acetylglucosamine enolpyruvate  (cytosol)
   Genes: k141_185_8362_7124

2. D-AlanineD-Alanine ligase (ADP-forming), EC 6.3.2.4
   ATP + 2 D-Alanine -> Phosphate + H+ + ADP + Ala-Ala  (cytosol)
   Genes: k141_362_4150_5253

3. UDP-N-acetylmuramoyl-L-alanyl-D-glutamate:(L)-meso-2,6-diaminoheptanedioate gamma-ligase (ADP-forming), EC 6.3.2.13
   ATP + UDP-N-acetylmuramoyl-L-alanyl-D-glutamate + meso-2,6-Diaminopimelate -> Phosphate + H+ + ADP + UDP-N-acetylmuramoyl-L-alanyl-D-gamma-glutamyl-meso-2-6-diaminopimelate  (cytosol)
   Genes: k141_361_11158_9848 or k141_361_12599_11238

4. UDP-N-acetylmuramate:L-alanine ligase (ADP-forming), EC 6.3.2.8
   ATP + L-Alanine + UDP-MurNAc -> Phosphate + H+ + ADP + UDP-N-acetylmuramoyl-L-alanine  (cytosol)
   Genes: k141_179_1404_2690

Genes: k141_185_8362_7124, k141_362_4150_5253, k141_361_11158_9848, k141_361_12599_11238, k141_179_1404_2690

Subsystem: UDP-N-acetylmuramoyl-pentapeptide biosynthesis III (meso-diaminopimelate containing)